Cardiolipin Biosynthesis CL(18:1(9Z)/18:1(9Z)/18:3(9Z,12Z,15Z)/20:0) (SMP0084784, PW085802)

Organism: Caenorhabditis elegans
Category: Metabolic

Description
Cardiolipin (CL) is an important component of the inner mitochondrial membrane where it constitutes about 20% of the total lipid composition. It is essential for the optimal function of numerous enzymes that are involved in mitochondrial energy metabolism (Wikipedia). Cardiolipin biosynthesis occurs mainly in the mitochondria, but there also exists an alternative synthesis route for CDP-diacylglycerol that takes place in the endoplasmic reticulum. This second route may supplement this pathway. All membrane-localized enzymes are coloured dark green in the image. First, dihydroxyacetone phosphate (or glycerone phosphate) from glycolysis is used by the cytosolic enzyme glycerol-3-phosphate dehydrogenase [NAD(+)] to synthesize sn-glycerol 3-phosphate. Second, the mitochondrial outer membrane enzyme glycerol-3-phosphate acyltransferase esterifies an acyl-group to the sn-1 position of sn-glycerol 3-phosphate to form 1-acyl-sn-glycerol 3-phosphate (lysophosphatidic acid or LPA). Third, the enzyme 1-acyl-sn-glycerol-3-phosphate acyltransferase converts LPA into phosphatidic acid (PA or 1,2-diacyl-sn-glycerol 3-phosphate) by esterifying an acyl-group to the sn-2 position of the glycerol backbone. PA is then transferred to the inner mitochondrial membrane to continue cardiolipin synthesis. Fourth, magnesium-dependent phosphatidate cytidylyltransferase catalyzes the conversion of PA into CDP-diacylglycerol. Fifth, CDP-diacylglycerol--glycerol-3-phosphate 3-phosphatidyltransferase synthesizes phosphatidylglycerophosphate (PGP). Sixth, phosphatidylglycerophosphatase and protein-tyrosine phosphatase dephosphorylates PGP to form phosphatidylglycerol (PG). Last, cardiolipin synthase catalyzes the synthesis of cardiolipin by transferring a phosphatidyl group from a second CDP-diacylglycerol to PG.

Steps
1. NADH + Dihydroxyacetone phosphate + Hydrogen Ion => NAD + Glycerol 3-phosphate; catalyst: Glycerol-3-phosphate dehydrogenase [NAD(+)], cytoplasmic (gpdh-2)
2. Oleoyl-CoA + Glycerol 3-phosphate => Coenzyme A + LPA(18:1(9Z)/0:0); catalyst: Probable glycerol-3-phosphate acyltransferase, mitochondrial (acl-6)
3. LPA(18:1(9Z)/0:0) + Oleoyl-CoA => Coenzyme A + PA(18:1(9Z)/18:1(9Z)); catalyst: Putative 1-acyl-sn-glycerol-3-phosphate acyltransferase acl-1 (acl-1)
4. Transport: PA(18:1(9Z)/18:1(9Z)) [Mitochondrial Outer Membrane] => PA(18:1(9Z)/18:1(9Z)) [Mitochondrial Inner Membrane]
5. Cytidine triphosphate + PA(18:1(9Z)/18:1(9Z)) => CDP-DG(18:1(9Z)/18:1(9Z)) + Pyrophosphate; catalyst: Phosphatidate cytidylyltransferase (cdgs-1); EC 2.7.7.41
6. CDP-DG(18:1(9Z)/18:1(9Z)) + Glycerol 3-phosphate => Cytidine monophosphate + PGP(18:1(9Z)/18:1(9Z)); catalyst: CDP-diacylglycerol--glycerol-3-phosphate 3-phosphatidyltransferase (pgs-1); EC 2.7.8.5
7. Water + PGP(18:1(9Z)/18:1(9Z)) => PG(18:1(9Z)/18:1(9Z)) + Phosphate; catalyst: Uncharacterized protein (F13D11.3)
8. CDP-DG(18:3(9Z,12Z,15Z)/20:0) + PG(18:1(9Z)/18:1(9Z)) => Cytidine monophosphate + CL(18:1(9Z)/18:1(9Z)/18:3(9Z,12Z,15Z)/20:0); catalyst: Probable cardiolipin synthase (CMP-forming) (crls-1)

Linked pathways
Glycolysis via Dihydroxyacetone phosphate

Proteins
Probable glycerol-3-phosphate dehydrogenase 2 (gpdh-2, P34517); Probable cardiolipin synthase (CMP-forming) (crls-1, O01916); Uncharacterized protein (F13D11.3, Q19388); CDP-diacylglycerol--glycerol-3-phosphate 3-phosphatidyltransferase (pgs-1, Q9BL79); Phosphatidate cytidylyltransferase (cdgs-1, P53439); Putative 1-acyl-sn-glycerol-3-phosphate acyltransferase acl-1 (acl-1, Q93841); Probable glycerol-3-phosphate acyltransferase, mitochondrial (acl-6, Q22949)

Metabolites
CDP-DG(18:1(9Z)/18:1(9Z)); CDP-DG(18:3(9Z,12Z,15Z)/20:0); CL(18:1(9Z)/18:1(9Z)/18:3(9Z,12Z,15Z)/20:0); Coenzyme A; Cytidine monophosphate; Cytidine triphosphate; Dihydroxyacetone phosphate; Glycerol 3-phosphate; Hydrogen Ion; LPA(18:1(9Z)/0:0); NAD; NADH; Oleoyl-CoA; PA(18:1(9Z)/18:1(9Z)); PG(18:1(9Z)/18:1(9Z)); PGP(18:1(9Z)/18:1(9Z)); Phosphate; Pyrophosphate; Water

References
PMID 22409430, PMID 28978773, PMID 26121959